A KEGG organism pathway
Organism: Bradyrhizobium sp. CCGE-LA001 (Prokaryotes > Bacteria > Alphaproteobacteria > Bradyrhizobium)
The steps and any description are KEGG's general ones. This genome's genes are matched to them by orthology.
Only part of this genome's gene assignments is listed here.

[Reactions]
- 2-Chloromaleylacetate => 2-Maleylacetate. 2-Chloromaleylacetate + NADH <=> 2-Maleylacetate + NAD+ + Cl- (R05355, EC 1.3.1.32). Catalysed by maleylacetate reductase: BCCGELA001_14855, BCCGELA001_34680.
- Benzene-1,2,4-triol => 2-Maleylacetate. Benzene-1,2,4-triol + Oxygen <=> 2-Maleylacetate (R03891, EC 1.13.11.37). Catalysed by hydroxyquinol 1,2-dioxygenase: BCCGELA001_12555, BCCGELA001_14840.
- 2,5-Dichloro-carboxymethylenebut-2-en-4-olide => 2,5-Dichloro-4-oxohex-2-enedioate. 2,5-Dichloro-carboxymethylenebut-2-en-4-olide + H2O <=> 2,5-Dichloro-4-oxohex-2-enedioate (R06835, EC 3.1.1.45). Catalysed by carboxymethylenebutenolidase: BCCGELA001_08950, BCCGELA001_27350.
- 2,5-Dichloro-4-oxohex-2-enedioate => 2-Chloro-3-oxoadipate. 2,5-Dichloro-4-oxohex-2-enedioate + 2 NADH + 2 H+ <=> 2-Chloro-3-oxoadipate + Hydrochloric acid + 2 NAD+ (R06848, EC 1.3.1.32). Catalysed by maleylacetate reductase: BCCGELA001_14855, BCCGELA001_34680.
- Chloroacetic acid => Glycolate. Chloroacetic acid + H2O <=> Glycolate + Hydrochloric acid (R05287, EC 3.8.1.2, 3.8.1.3). Catalysed by 2-haloacid dehalogenase: BCCGELA001_06090, BCCGELA001_18235; haloacetate dehalogenase: BCCGELA001_06365.
- cis-2-Chloro-4-carboxymethylenebut-2-en-1,4-olide => 2-Chloromaleylacetate. cis-2-Chloro-4-carboxymethylenebut-2-en-1,4-olide + H2O <=> 2-Chloromaleylacetate (R05511, EC 3.1.1.45). Catalysed by carboxymethylenebutenolidase: BCCGELA001_08950, BCCGELA001_27350.
- trans-4-Carboxymethylenebut-2-en-4-olide => 2-Maleylacetate. trans-4-Carboxymethylenebut-2-en-4-olide + H2O <=> 2-Maleylacetate (R06838, EC 3.1.1.45). Catalysed by carboxymethylenebutenolidase: BCCGELA001_08950, BCCGELA001_27350.
- 4-Chlorocatechol => 3-Chloro-cis,cis-muconate. 4-Chlorocatechol + Oxygen <=> 3-Chloro-cis,cis-muconate (R04258, EC 1.13.11.1). Catalysed by catechol 1,2-dioxygenase: BCCGELA001_35040.
- cis-4-Carboxymethylenebut-2-en-4-olide => 2-Maleylacetate. cis-4-Carboxymethylenebut-2-en-4-olide + H2O <=> 2-Maleylacetate (R03893, EC 3.1.1.45). Catalysed by carboxymethylenebutenolidase: BCCGELA001_08950, BCCGELA001_27350.
- 3-Chloro-cis,cis-muconate => Protoanemonin. 3-Chloro-cis,cis-muconate <=> Protoanemonin + Hydrochloric acid + CO2 (R05390, EC 5.5.1.1). Catalysed by muconate cycloisomerase: BCCGELA001_03715.
- Protoanemonin => cis-Acetylacrylate. Protoanemonin + H2O <=> cis-Acetylacrylate (R05510, EC 3.1.1.45). Catalysed by carboxymethylenebutenolidase: BCCGELA001_08950, BCCGELA001_27350.
- 4-Chlorocatechol => 5-Chloro-2-hydroxymuconic semialdehyde. 4-Chlorocatechol + Oxygen <=> 5-Chloro-2-hydroxymuconic semialdehyde (R05406, EC 1.13.11.2). Catalysed by catechol 2,3-dioxygenase: BCCGELA001_07305, BCCGELA001_34560.
- Tetrachlorocatechol => Tetrachloro-cis,cis-muconate. Tetrachlorocatechol + Oxygen <=> Tetrachloro-cis,cis-muconate (R09134, EC 1.13.11.1). Catalysed by catechol 1,2-dioxygenase: BCCGELA001_35040.
- 2,3,5-Trichlorodienelactone => 2,3,5-Trichloromaleylacetate. 2,3,5-Trichlorodienelactone + H2O <=> 2,3,5-Trichloromaleylacetate (R09136, EC 3.1.1.45). Catalysed by carboxymethylenebutenolidase: BCCGELA001_08950, BCCGELA001_27350.
- 2,3,5-Trichloromaleylacetate => 2,4-Dichloro-3-oxoadipate. 2,3,5-Trichloromaleylacetate + 2 NADH + 2 H+ <=> 2,4-Dichloro-3-oxoadipate + 2 NAD+ + Hydrochloric acid (R09137, EC 1.3.1.32). Catalysed by maleylacetate reductase: BCCGELA001_14855, BCCGELA001_34680.
- 2,3,5-Trichloromaleylacetate => 2,4-Dichloro-3-oxoadipate. 2,3,5-Trichloromaleylacetate + 2 NADPH + 2 H+ <=> 2,4-Dichloro-3-oxoadipate + 2 NADP+ + Hydrochloric acid (R09138, EC 1.3.1.32). Catalysed by maleylacetate reductase: BCCGELA001_14855, BCCGELA001_34680.

This pathway is Chlorocyclohexane and chlorobenzene degradation - Bradyrhizobium sp. CCGE-LA001.
KEGG pathway brc00361
Class: Metabolism > Xenobiotics biodegradation and metabolism
